A KEGG organism pathway
Organism: Bifidobacterium longum subsp. longum JDM301 (Prokaryotes > Bacteria > Actinomycetota > Bifidobacterium)
The steps and any description are KEGG's general ones. This genome's genes are matched to them by orthology.

Reactions:
  L-Glutamate <=> Ammonia + 2-Oxoglutarate. L-Glutamate + NADP+ + H2O <=> 2-Oxoglutarate + Ammonia + NADPH + H+ (R00248, EC 1.4.1.13, 1.4.1.4). Catalysed by glutamate dehydrogenase (NADP+): BLJ_0009; glutamate synthase (NADPH) large chain: BLJ_0916; glutamate synthase (NADPH) small chain: gltD (BLJ_0918).
  L-Glutamine + 2-Oxoglutarate => L-Glutamate. 2 L-Glutamate + NADP+ <=> L-Glutamine + 2-Oxoglutarate + NADPH + H+ (R00114, EC 1.4.1.13). Catalysed by glutamate synthase (NADPH) large chain: BLJ_0916; glutamate synthase (NADPH) small chain: gltD.
  L-Glutamate => L-Glutamine. ATP + L-Glutamate + Ammonia <=> ADP + Orthophosphate + L-Glutamine (R00253, EC 6.3.1.2). Catalysed by glutamine synthetase: BLJ_0624, BLJ_1324.
  L-Glutamine => Ammonia + L-Glutamate. L-Glutamine + H2O <=> L-Glutamate + Ammonia (R00256, EC 6.3.5.5). Catalysed by carbamoyl-phosphate synthase large subunit: BLJ_1405; carbamoyl-phosphate synthase small subunit: BLJ_1406.
  L-Glutamine => Carbamoyl phosphate. 2 ATP + L-Glutamine + HCO3- + H2O <=> 2 ADP + Orthophosphate + L-Glutamate + Carbamoyl phosphate (R00575, EC 6.3.5.5). Catalysed by carbamoyl-phosphate synthase large subunit: BLJ_1405; carbamoyl-phosphate synthase small subunit: BLJ_1406.
  L-Glutamine => D-Glucosamine 6-phosphate. L-Glutamine + D-Fructose 6-phosphate <=> L-Glutamate + D-Glucosamine 6-phosphate (R00768, EC 2.6.1.16). Catalysed by glutamine---fructose-6-phosphate transaminase (isomerizing): BLJ_0511.
  L-Glutamine => 5-Phosphoribosylamine. 5-Phosphoribosylamine + Diphosphate + L-Glutamate <=> L-Glutamine + 5-Phospho-alpha-D-ribose 1-diphosphate + H2O (R01072, EC 2.4.2.14). Catalysed by amidophosphoribosyltransferase: BLJ_0568.
  L-Alanine <=> Pyruvate. L-Alanine + 2-Oxoglutarate <=> Pyruvate + L-Glutamate (R00258, EC 2.6.1.2). Catalysed by alanine-synthesizing transaminase: BLJ_1063.
  L-Aspartate <=> Oxaloacetate. L-Aspartate + 2-Oxoglutarate <=> Oxaloacetate + L-Glutamate (R00355, EC 2.6.1.1). Catalysed by aspartate aminotransferase: BLJ_1824; aspartate aminotransferase: BLJ_0962.
  L-Aspartate => Oxaloacetate. L-Aspartate + H2O + Oxygen <=> Oxaloacetate + Ammonia + Hydrogen peroxide (R00357, EC 1.4.3.16). Catalysed by L-aspartate oxidase: BLJ_1226.
  L-Asparagine => L-Aspartate. L-Asparagine + H2O <=> L-Aspartate + Ammonia (R00485, EC 3.5.1.1). Catalysed by L-asparaginase / beta-aspartyl-peptidase: BLJ_0545.
  L-Aspartate => Fumarate. L-Aspartate <=> Fumarate + Ammonia (R00490, EC 4.3.1.1). Catalysed by aspartate ammonia-lyase: aspA (BLJ_0294).
  L-Aspartate => N6-(1,2-Dicarboxyethyl)-AMP. GTP + IMP + L-Aspartate <=> GDP + Orthophosphate + N6-(1,2-Dicarboxyethyl)-AMP (R01135, EC 6.3.4.4). Catalysed by adenylosuccinate synthase: BLJ_0090.
  N6-(1,2-Dicarboxyethyl)-AMP => Fumarate. N6-(1,2-Dicarboxyethyl)-AMP <=> Fumarate + AMP (R01083, EC 4.3.2.2). Catalysed by adenylosuccinate lyase: BLJ_1491.
  L-Aspartate => N-Carbamoyl-L-aspartate. Carbamoyl phosphate + L-Aspartate <=> Orthophosphate + N-Carbamoyl-L-aspartate (R01397, EC 2.1.3.2). Catalysed by aspartate carbamoyltransferase catalytic subunit: pyrB (BLJ_0950); aspartate carbamoyltransferase regulatory subunit: BLJ_0951.
  L-Aspartate => N-(L-Arginino)succinate. ATP + L-Citrulline + L-Aspartate <=> AMP + Diphosphate + N-(L-Arginino)succinate (R01954, EC 6.3.4.5). Catalysed by argininosuccinate synthase: BLJ_0642.
  N-(L-Arginino)succinate => Fumarate. N-(L-Arginino)succinate <=> Fumarate + L-Arginine (R01086, EC 4.3.2.1). Catalysed by argininosuccinate lyase: BLJ_0643.

This pathway is Alanine, aspartate and glutamate metabolism - Bifidobacterium longum subsp. longum JDM301.
KEGG pathway bll00250
Class: Metabolism > Amino acid metabolism
